ArabidopsisCoreModel (antoniofranky/COCOA.jl): Calvin-Benson cycle, glycolysis
Organism: an organism or community that the file does not name
4 reactions and 11 genes.

1. PGA kinase, EC 2.7.2.3
   ATP + (R)-3-phosphoglycerate <-> ADP + 3-Phospho-D-glyceroyl phosphate  (chloroplast)
   Genes: PGK1 or At1g56190

2. TP isomerase, EC 5.3.1.1
   D-Glyceraldehyde 3-phosphate <-> Dihydroxyacetone phosphate  (chloroplast)
   Genes: CTIMC or TIM

3. FBP aldolase, EC 4.1.2.13
   D-Glyceraldehyde 3-phosphate + Dihydroxyacetone phosphate <-> D-Fructose 1,6-bisphosphate  (chloroplast)
   Genes: FBA3 or FBA5 or FBA8 or FBA2 or FBA4 or FBA1

4. FBPase_h, EC 3.1.3.11
   H2O + D-Fructose 1,6-bisphosphate -> Orthophosphate + D-Fructose 6-phosphate  (chloroplast)
   Genes: CFBP1

Genes: PGK1, At1g56190, CTIMC, TIM, FBA3, FBA5, FBA8, FBA2, FBA4, FBA1, CFBP1